GCF_001718695.1 (allons42/eBiota): Energy Metabolism
Organism: an organism or community that the file does not name
12 reactions and 14 genes.
The model file names no subsystems; reactions are grouped by the subsystem or pathway that their identifiers have in BiGG, VMH, KEGG or MetaCyc, so a group may be only a fragment of its pathway.

reaction | equation | compartment | EC | gene rule | PMID
FERIRDe: Quinon:iron(III) oxidoreductase | 2 Fe3+ [extracellular space] + Ubiquinol [cytosol] -> 2 Fe2+ [extracellular space] + 2 H+ [extracellular space] + Ubiquinone [cytosol] | several | - | - | -
NADHDH: NADH dehydrogenase | 3 H+ [cytosol] + Nicotinamide adenine dinucleotide - reduced [cytosol] + Ubiquinone [cytosol] -> Nicotinamide adenine dinucleotide [cytosol] + 2 H+ [extracellular space] + Ubiquinol [cytosol] | several | - | WP_010091195.1 | -
CYOO2pp: Cytochrome-c oxidase (2 protons translocated) periplasm | 4 H+ [cytosol] + 0.5 O2 [cytosol] + 2 Ferrocytochrome C [cytosol] -> H2O [cytosol] + 2 H+ [periplasm] + 2 Ferricytochrome c [cytosol] | several | 1.9.3.1 | WP_043292754.1 | -
CYTMQOR3pp: Menaquinone cytochrome oxidoreductase (periplasmic) 3 proton translocated / 2e- | H+ [cytosol] + Menaquinol 8 [cytosol] + 2 Ferricytochrome c [cytosol] -> Menaquinone 8 [cytosol] + 3 H+ [periplasm] + 2 Ferrocytochrome C [cytosol] | several | - | - | -
FADMQOR: Menaquinone:FAD oxidoreductase | Flavin adenine dinucleotide reduced + Menaquinone 8 -> Flavin adenine dinucleotide oxidized + Menaquinol 8 | cytosol | - | WP_010089909.1 or WP_060234884.1 or (WP_010089909.1 and WP_011880115.1 and WP_059454637.1) | -
HYD2: Hydrogenase (menaquinone8: 2 protons) | 2 H+ [cytosol] + H2 [cytosol] + Menaquinone 8 [cytosol] -> Menaquinol 8 [cytosol] + 2 H+ [extracellular space] | several | - | WP_011880080.1 or (WP_011880074.1 and WP_011880080.1) or (WP_011880063.1 and WP_011880064.1 and WP_034192889.1) | -
PPCCYTC1pp: Periplasmic Cytochromes Intracellular cytochrome electron transfer (proton coupled, 1 H+ in) | H+ [cytosol] + Ferricytochrome c [cytosol] + Periplasmic cytochromes c type - reduced [periplasm] -> H+ [periplasm] + Ferrocytochrome C [cytosol] + Periplasmic cytochromes c type oxidized [periplasm] | several | - | WP_069238844.1 | -
HYDFDN: Ferredoxin NADH linked hydrogenase | 3 H+ + Nicotinamide adenine dinucleotide - reduced + Ferredoxin (reduced form 4:2) -> 2 H2 + Nicotinamide adenine dinucleotide + Ferredoxin (oxidized form 4:2) | cytosol | - | WP_045567109.1 | -
HYDFDN2r: Ferredoxin NADPH linked hydrogenase | 2 H2 + Nicotinamide adenine dinucleotide phosphate + Ferredoxin (oxidized form 4:2) <-> 3 H+ + Nicotinamide adenine dinucleotide phosphate - reduced + Ferredoxin (reduced form 4:2) | cytosol | - | WP_045567109.1 | -
NADFADOR: NAD:FAD oxidoreductase | Flavin adenine dinucleotide reduced + 2 Nicotinamide adenine dinucleotide + Ferredoxin (reduced form 4:2) <-> Flavin adenine dinucleotide oxidized + 2 Nicotinamide adenine dinucleotide - reduced + Ferredoxin (oxidized form 4:2) | cytosol | - | WP_060234884.1 or (WP_011880115.1 and WP_059454637.1) | -
RDXR: Rubredoxin oxidoreductase | Nicotinamide adenine dinucleotide - reduced + 2 Rubredoxin oxidized -> H+ + Nicotinamide adenine dinucleotide + 2 Rubredoxin reduced | cytosol | - | WP_004186709.1 | -
ROO: Rubredoxin oxygen reductase | 4 H+ + O2 + 4 Rubredoxin reduced -> 2 H2O + 4 Rubredoxin oxidized | cytosol | - | WP_004186709.1 | -

Genes: WP_043292754.1, WP_010089909.1, WP_060234884.1, WP_011880115.1, WP_059454637.1, WP_011880080.1, WP_011880074.1, WP_011880063.1, WP_011880064.1, WP_034192889.1, WP_045567109.1, WP_010091195.1, WP_069238844.1, WP_004186709.1